One subsystem of SRR9221952.asm1 (Gibbons-Lab/2021_microbiome_course_data), a genome-scale metabolic model of an organism or community that the file does not name: 13 reactions and 8 genes.
The model file names no subsystems; reactions are grouped by the subsystem or pathway that their identifiers have in BiGG, VMH, KEGG or MetaCyc, so a group may be only a fragment of its pathway.

1. Allantoinase, EC 3.5.2.5
   Allantoin + H2O => Allantoate + H+  (cytosol)
   Genes: k141_1316_56

2. L-glutamate ferredoxin oxidoreductase, EC 1.4.7.1
   2-Oxoglutarate + 2 Reduced ferredoxin + L-Glutamine + 2 H+ => 2 Oxidized ferredoxin + 2 L-Glutamate  (cytosol)
   Genes: k141_918_17

3. Carboxylic acid dissociation
   CO2 + H2O <=> Carbonic acid  (cytosol)
   Genes: k141_106_33

4. NADH:flavorubredoxin oxidoreductase, EC 1.7.1.14
   H+ + NADH + 2 Nitric oxide => H2O + Nitrous oxide + NAD+  (cytosol)
   Genes: k141_1316_46 or k141_710_1

5. Nitrous oxide reductase (nadh), EC 1.7.99.6
   H+ + Nitrous oxide + NADH => H2O + Nitrogen + NAD+  (cytosol)
   Genes: k141_1098_31

6. Nitric oxide dioxygenase, EC 1.14.12.17
   NADH + 2 Nitric oxide + 2 O2 => H+ + NAD+ + 2 Nitrate  (cytosol)
   Genes: k141_395_19

7. Ferredoxin-nitrate reductase, EC 1.7.7.2
   2 Reduced ferredoxin + 2 H+ + Nitrate => 2 Oxidized ferredoxin + H2O + Nitrite  (cytosol)
   Genes: k141_954_165

8. Nitrite Reductase (NADPH), EC 1.7.1.4
   5 H+ + 3 NADPH + Nitrite => 2 H2O + 3 NADP+ + Ammonium  (cytosol)
   Genes: k141_1316_46

9. Nitrite reductase (NADH)
   4 H+ + 3 NADH + Nitrite => H2O + 3 NAD+ + Ammonium hydroxide  (cytosol)
   Genes: k141_1316_46

10. Nitrite reductase (NADPH), EC 1.7.1.4
   4 H+ + 3 NADPH + Nitrite => H2O + 3 NADP+ + Ammonium hydroxide  (cytosol)
   Genes: k141_1316_46

11. Nitrate reductase (NADH), EC 1.7.1.1, 1.7.1.2
   H+ + NADH + Nitrate => H2O + NAD+ + Nitrite  (cytosol)
   Genes: k141_954_165

12. Nitric oxide dioxygenase, EC 1.14.12.17
   NADPH + 2 Nitric oxide + 2 O2 => H+ + NADP+ + 2 Nitrate  (cytosol)
   Genes: k141_395_19

13. Ureidoglycolate hydrolase, EC 3.5.1.116, 3.5.3.19
   H2O + 2 H+ + (-)-Ureidoglycolate => CO2 + Glyoxylate + 2 Ammonium  (cytosol)

Genes: k141_1316_56, k141_918_17, k141_106_33, k141_1098_31, k141_954_165, k141_1316_46, k141_710_1, k141_395_19

Subsystem: Nitrogen metabolism